Terpenoid backbone biosynthesis in Enterococcus faecalis TR197
Subsystem of AGORA2 Enterococcus faecalis TR197, a genome-scale metabolic model of Enterococcus faecalis TR197, version 2.01. It holds 12 reactions and 5 genes.

1. 1-deoxy-D-xylulose 5-phosphate synthase, EC 4.1.3.37
   Glyceraldehyde 3-phosphate + proton + Pyruvate -> Carbon dioxide + 1-deoxy-D-xylulose 5-phosphate  (cytosol)

2. 1-deoxy-D-xylulose reductoisomerase, EC 1.1.1.267
   1-deoxy-D-xylulose 5-phosphate + proton + Nicotinamide adenine dinucleotide phosphate - reduced -> 2-C-methyl-D-erythritol 4-phosphate + Nicotinamide adenine dinucleotide phosphate  (cytosol)

3. 2-C-methyl-D-erythritol 4-phosphate cytidylyltransferase, EC 2.7.7.60
   2-C-methyl-D-erythritol 4-phosphate + CTP + proton -> 4-(cytidine 5-diphospho)-2-C-methyl-D-erythritol + Diphosphate  (cytosol)

4. 4-(cytidine 5-diphospho)-2-C-methyl-D-erythritol kinase, EC 2.7.1.148
   4-(cytidine 5-diphospho)-2-C-methyl-D-erythritol + ATP -> 2-phospho-4-(cytidine 5-diphospho)-2-C-methyl-D-erythritol + ADP + proton  (cytosol)
   Genes: WOK_RS04640

5. 2-C-methyl-D-erythritol 2,4-cyclodiphosphate synthase, EC 4.6.1.12
   2-phospho-4-(cytidine 5-diphospho)-2-C-methyl-D-erythritol -> 2-C-methyl-D-erythritol 2,4-cyclodiphosphate + CMP  (cytosol)
   Genes: WOK_RS04595

6. 2C-methyl-D-erythritol 2,4 cyclodiphosphate dehydratase, EC 1.17.7.1
   2-C-methyl-D-erythritol 2,4-cyclodiphosphate + Nicotinamide adenine dinucleotide - reduced -> 1-hydroxy-2-methyl-2-(E)-butenyl 4-diphosphate + Water + Nicotinamide adenine dinucleotide  (cytosol)

7. 1-hydroxy-2-methyl-2-(E)-butenyl 4-diphosphate reductase (dmpp), EC 1.17.1.2
   1-hydroxy-2-methyl-2-(E)-butenyl 4-diphosphate + proton + Nicotinamide adenine dinucleotide - reduced -> Dimethylallyl diphosphate + Water + Nicotinamide adenine dinucleotide  (cytosol)

8. geranylgeranyltranstransferase, EC 2.5.1.81
   2-trans,6-trans,10-trans-geranylgeranyl diphosphate(3-) + Isopentenyl diphosphate -> all-trans-Pentaprenyl diphosphate + Diphosphate  (cytosol)
   Genes: (WOK_RS15075 or WOK_RS20495) or WOK_RS20490

9. trans-pentaprenyltranstransferase, EC 2.5.1.90
   Isopentenyl diphosphate + all-trans-Pentaprenyl diphosphate -> all-trans-Hexaprenyl diphosphate + Diphosphate  (cytosol)
   Genes: (WOK_RS20495 or WOK_RS15075) or WOK_RS20490

10. trans-hexaprenyltranstransferase, EC 2.5.1.30
   all-trans-Hexaprenyl diphosphate + Isopentenyl diphosphate -> all-trans-Heptaprenyl diphosphate + Diphosphate  (cytosol)
   Genes: (WOK_RS15075 or WOK_RS20495) and WOK_RS20490

11. all-trans-Heptaprenyltransferase, EC 2.5.1.90
   all-trans-Heptaprenyl diphosphate + Isopentenyl diphosphate -> all-trans-Octaprenyl diphosphate + Diphosphate  (cytosol)

12. prenyl transferase, EC 2.5.1.30
   Farnesyl diphosphate + 4 Isopentenyl diphosphate -> all-trans-Heptaprenyl diphosphate + 4 Diphosphate  (cytosol)